AGORA2 Escherichia coli KTE45: Transport, periplasmatic (part 1 of 6)
Organism: Escherichia coli KTE45
1138 reactions.

reaction | equation | compartment | EC | gene rule | PMID
1,5-Diaminopentane diffusion extracellular to periplasm | 1,5-Diaminopentane [extracellular space] <-> 1,5-Diaminopentane [periplasm] | several | - | - | -
Lysine/Cadaverine antiporter, periplasmatic | 1,5-Diaminopentane [cytosol] + H+ [periplasm] + L-lysine [periplasm] <-> 1,5-Diaminopentane [periplasm] + H+ [cytosol] + L-lysine [cytosol] | several | - | - | -
L-lysine reversible transport via proton symport, periplasmatic | H+ [periplasm] + L-lysine [periplasm] <-> H+ [cytosol] + L-lysine [cytosol] | several | - | - | -
L-lysine transport out via proton antiport (cytoplasm to extracellular), periplasmatic | H+ [periplasm] + L-lysine [cytosol] -> H+ [cytosol] + L-lysine [periplasm] | several | - | - | -
L-lysine diffusion extracellular to periplasm | L-lysine [extracellular space] <-> L-lysine [periplasm] | several | - | - | -
1,5-Diaminopentane (cadaverine) export, periplasmatic | 1,5-Diaminopentane [cytosol] -> 1,5-Diaminopentane [periplasm] | several | - | - | -
1-hydroxy S-ibuprofen-glucuronide diffusion extracellular to periplasm | 1-hydroxy S-ibuprofen-glucuronide [extracellular space] <-> 1-hydroxy S-ibuprofen-glucuronide [periplasm] | several | - | - | -
Glucuronate transport in via proton symport (in),1-hydroxy S-ibuprofen-glucuronide, periplasmatic | 1-hydroxy S-ibuprofen-glucuronide [periplasm] + H+ [periplasm] -> 1-hydroxy S-ibuprofen-glucuronide [cytosol] + H+ [cytosol] | several | - | - | -
beta-glucuronidase reaction product export,1-hydroxy S-ibuprofen, periplasmatic | 1-hydroxy S-ibuprofen [cytosol] -> 1-hydroxy S-ibuprofen [periplasm] | several | - | - | -
1-hydroxy S-ibuprofen diffusion extracellular to periplasm | 1-hydroxy S-ibuprofen [extracellular space] <-> 1-hydroxy S-ibuprofen [periplasm] | several | - | - | -
1-OH-midazolam-glucuronide diffusion extracellular to periplasm | 1-OH-midazolam-glucuronide [extracellular space] <-> 1-OH-midazolam-glucuronide [periplasm] | several | - | - | -
Glucuronate transport in via proton symport 1-OH-midazolam-glucuronide, periplasmatic | 1-OH-midazolam-glucuronide [periplasm] + H+ [periplasm] -> 1-OH-midazolam-glucuronide [cytosol] + H+ [cytosol] | several | - | - | -
beta-glucuronidase reaction product export 1-OH-midazolam, periplasmatic | 1-OH-midazolam [cytosol] -> 1-OH-midazolam [periplasm] | several | - | - | -
1-OH-midazolam diffusion extracellular to periplasm | 1-OH-midazolam [extracellular space] <-> 1-OH-midazolam [periplasm] | several | - | - | -
2-Dehydro-3-deoxy-D-gluconate diffusion extracellular to periplasm | 2-Dehydro-3-deoxy-D-gluconate [extracellular space] <-> 2-Dehydro-3-deoxy-D-gluconate [periplasm] | several | - | - | -
2-dehydro-3-deoxy-D-gluconate transport via proton symport, reversible, periplasmatic | 2-Dehydro-3-deoxy-D-gluconate [periplasm] + H+ [periplasm] <-> 2-Dehydro-3-deoxy-D-gluconate [cytosol] + H+ [cytosol] | several | - | - | -
2-Demethylmenaquinone 8 diffusion extracellular to periplasm | 2-Demethylmenaquinone 8 [extracellular space] <-> 2-Demethylmenaquinone 8 [periplasm] | several | - | - | -
2-Demethylmenaquinone 8 uptake via ABC transporter, periplasmatic | 2-Demethylmenaquinone 8 [periplasm] + ATP [cytosol] + H2O [cytosol] -> 2-Demethylmenaquinone 8 [cytosol] + ADP [cytosol] + H+ [cytosol] + phosphate [cytosol] | several | - | - | -
2-hydroxy-atorvastatin-acyl-glucuronide diffusion extracellular to periplasm | 2-hydroxy-atorvastatin-acyl-glucuronide [extracellular space] <-> 2-hydroxy-atorvastatin-acyl-glucuronide [periplasm] | several | - | - | -
Glucuronate transport in via proton symport 2-hydroxy-atorvastatin-acyl-glucuronide, periplasmatic | 2-hydroxy-atorvastatin-acyl-glucuronide [periplasm] + H+ [periplasm] -> 2-hydroxy-atorvastatin-acyl-glucuronide [cytosol] + H+ [cytosol] | several | - | - | -
beta-glucuronidase reaction product export 2-hydroxy-atorvastatin-acid / ortho-hydroxy-atorvastatin acid, periplasmatic | 2-hydroxy-atorvastatin-acid / ortho-hydroxy-atorvastatin acid [cytosol] -> 2-hydroxy-atorvastatin-acid / ortho-hydroxy-atorvastatin acid [periplasm] | several | - | - | -
2-hydroxy-atorvastatin-acid / ortho-hydroxy-atorvastatin acid diffusion extracellular to periplasm | 2-hydroxy-atorvastatin-acid / ortho-hydroxy-atorvastatin acid [extracellular space] <-> 2-hydroxy-atorvastatin-acid / ortho-hydroxy-atorvastatin acid [periplasm] | several | - | - | -
2-hydroxy-atorvastatin-lactone-glucuronide diffusion extracellular to periplasm | 2-hydroxy-atorvastatin-lactone-glucuronide [extracellular space] <-> 2-hydroxy-atorvastatin-lactone-glucuronide [periplasm] | several | - | - | -
Glucuronate transport in via proton symport 2-hydroxy-atorvastatin-lactone-glucuronide, periplasmatic | 2-hydroxy-atorvastatin-lactone-glucuronide [periplasm] + H+ [periplasm] -> 2-hydroxy-atorvastatin-lactone-glucuronide [cytosol] + H+ [cytosol] | several | - | - | -
beta-glucuronidase reaction product export 2-hydroxy-atorvastatin-lactone / ortho-hydroxy-atorvastatin lactone, periplasmatic | 2-hydroxy-atorvastatin-lactone / ortho-hydroxy-atorvastatin lactone [cytosol] -> 2-hydroxy-atorvastatin-lactone / ortho-hydroxy-atorvastatin lactone [periplasm] | several | - | - | -
2-hydroxy-atorvastatin-lactone / ortho-hydroxy-atorvastatin lactone diffusion extracellular to periplasm | 2-hydroxy-atorvastatin-lactone / ortho-hydroxy-atorvastatin lactone [extracellular space] <-> 2-hydroxy-atorvastatin-lactone / ortho-hydroxy-atorvastatin lactone [periplasm] | several | - | - | -
2-hydroxy S-ibuprofen-glucuronide diffusion extracellular to periplasm | 2-hydroxy S-ibuprofen-glucuronide [extracellular space] <-> 2-hydroxy S-ibuprofen-glucuronide [periplasm] | several | - | - | -
Glucuronate transport in via proton symport (in),2-hydroxy S-ibuprofen-glucuronide, periplasmatic | 2-hydroxy S-ibuprofen-glucuronide [periplasm] + H+ [periplasm] -> 2-hydroxy S-ibuprofen-glucuronide [cytosol] + H+ [cytosol] | several | - | - | -
beta-glucuronidase reaction product export,2-hydroxy-S-ibuprofen, periplasmatic | 2-hydroxy-S-ibuprofen [cytosol] -> 2-hydroxy-S-ibuprofen [periplasm] | several | - | - | -
2-hydroxy-S-ibuprofen diffusion extracellular to periplasm | 2-hydroxy-S-ibuprofen [extracellular space] <-> 2-hydroxy-S-ibuprofen [periplasm] | several | - | - | -
2-Hydroxyphenylacetate diffusion extracellular to periplasm | 2-Hydroxyphenylacetate [extracellular space] <-> 2-Hydroxyphenylacetate [periplasm] | several | - | - | -
2-Hydroxyphenylacetate transport in via proton symport reversible, periplasmatic | 2-Hydroxyphenylacetate [periplasm] + H+ [periplasm] <-> 2-Hydroxyphenylacetate [cytosol] + H+ [cytosol] | several | - | - | -
2-Oxobutanoate diffusion extracellular to periplasm | 2-Oxobutanoate [extracellular space] <-> 2-Oxobutanoate [periplasm] | several | - | - | -
2-Oxobutanoate transport via proton symport, reversible, periplasmatic | 2-Oxobutanoate [periplasm] + H+ [periplasm] <-> 2-Oxobutanoate [cytosol] + H+ [cytosol] | several | - | - | -
2-Hydroxy Carbamazepine Glucuronide diffusion extracellular to periplasm | 2-Hydroxy Carbamazepine Glucuronide [extracellular space] <-> 2-Hydroxy Carbamazepine Glucuronide [periplasm] | several | - | - | -
Glucuronate transport in via proton symport 2-Hydroxy Carbamazepine Glucuronide, periplasmatic | 2-Hydroxy Carbamazepine Glucuronide [periplasm] + H+ [periplasm] -> 2-Hydroxy Carbamazepine Glucuronide [cytosol] + H+ [cytosol] | several | - | - | -
beta-glucuronidase reaction product export 2-Hydroxycarbamazepine, periplasmatic | 2-Hydroxycarbamazepine [cytosol] -> 2-Hydroxycarbamazepine [periplasm] | several | - | - | -
2-Hydroxycarbamazepine diffusion extracellular to periplasm | 2-Hydroxycarbamazepine [extracellular space] <-> 2-Hydroxycarbamazepine [periplasm] | several | - | - | -
2-Hydroxymetronidazole Glucuronide diffusion extracellular to periplasm | 2-Hydroxymetronidazole Glucuronide [extracellular space] <-> 2-Hydroxymetronidazole Glucuronide [periplasm] | several | - | - | -
Glucuronate transport in via proton symport 2-Hydroxymetronidazole Glucuronide, periplasmatic | 2-Hydroxymetronidazole Glucuronide [periplasm] + H+ [periplasm] -> 2-Hydroxymetronidazole Glucuronide [cytosol] + H+ [cytosol] | several | - | - | -
beta-glucuronidase reaction product export 2-Hydroxymetronidazole, periplasmatic | 2-Hydroxymetronidazole [cytosol] -> 2-Hydroxymetronidazole [periplasm] | several | - | - | -
2-Hydroxymetronidazole diffusion extracellular to periplasm | 2-Hydroxymetronidazole [extracellular space] <-> 2-Hydroxymetronidazole [periplasm] | several | - | - | -
L-dopa diffusion extracellular to periplasm | L-dopa [extracellular space] <-> L-dopa [periplasm] | several | - | - | -
L-Dopa/Dopamine antiport, periplasmatic | L-dopa [periplasm] + Dopamine [cytosol] <-> L-dopa [cytosol] + Dopamine [periplasm] | several | - | - | -
Dopamine diffusion extracellular to periplasm | Dopamine [extracellular space] <-> Dopamine [periplasm] | several | - | - | -
3-hydroxy S-ibuprofen-glucuronide diffusion extracellular to periplasm | 3-hydroxy S-ibuprofen-glucuronide [extracellular space] <-> 3-hydroxy S-ibuprofen-glucuronide [periplasm] | several | - | - | -
Glucuronate transport in via proton symport (in),3-hydroxy S-ibuprofen-glucuronide, periplasmatic | 3-hydroxy S-ibuprofen-glucuronide [periplasm] + H+ [periplasm] -> 3-hydroxy S-ibuprofen-glucuronide [cytosol] + H+ [cytosol] | several | - | - | -
beta-glucuronidase reaction product export,3-hydroxy S-ibuprofen, periplasmatic | 3-hydroxy S-ibuprofen [cytosol] -> 3-hydroxy S-ibuprofen [periplasm] | several | - | - | -
3-hydroxy S-ibuprofen diffusion extracellular to periplasm | 3-hydroxy S-ibuprofen [extracellular space] <-> 3-hydroxy S-ibuprofen [periplasm] | several | - | - | -
beta-glucuronidase reaction product export 3-methoxy-acetaminophen, periplasmatic | 3-methoxy-acetaminophen [cytosol] -> 3-methoxy-acetaminophen [periplasm] | several | - | - | -
3-methoxy-acetaminophen diffusion extracellular to periplasm | 3-methoxy-acetaminophen [extracellular space] <-> 3-methoxy-acetaminophen [periplasm] | several | - | - | -
3-Hydroxy Carbamazepine Glucuronide diffusion extracellular to periplasm | 3-Hydroxy Carbamazepine Glucuronide [extracellular space] <-> 3-Hydroxy Carbamazepine Glucuronide [periplasm] | several | - | - | -
Glucuronate transport in via proton symport 3-Hydroxy Carbamazepine Glucuronide, periplasmatic | 3-Hydroxy Carbamazepine Glucuronide [periplasm] + H+ [periplasm] -> 3-Hydroxy Carbamazepine Glucuronide [cytosol] + H+ [cytosol] | several | - | - | -
beta-glucuronidase reaction product export 3-Hydroxycarbamazepine, periplasmatic | 3-Hydroxycarbamazepine [cytosol] -> 3-Hydroxycarbamazepine [periplasm] | several | - | - | -
3-Hydroxycarbamazepine diffusion extracellular to periplasm | 3-Hydroxycarbamazepine [extracellular space] <-> 3-Hydroxycarbamazepine [periplasm] | several | - | - | -
3-Hydroxydesloratadine Glucuronide diffusion extracellular to periplasm | 3-Hydroxydesloratadine Glucuronide [extracellular space] <-> 3-Hydroxydesloratadine Glucuronide [periplasm] | several | - | - | -
Glucuronate transport in via proton symport 3-Hydroxydesloratadine Glucuronide, periplasmatic | 3-Hydroxydesloratadine Glucuronide [periplasm] + H+ [periplasm] -> 3-Hydroxydesloratadine Glucuronide [cytosol] + H+ [cytosol] | several | - | - | -
beta-glucuronidase reaction product export 3-Hydroxydesloratadine, periplasmatic | 3-Hydroxydesloratadine [cytosol] -> 3-Hydroxydesloratadine [periplasm] | several | - | - | -
3-Hydroxydesloratadine diffusion extracellular to periplasm | 3-Hydroxydesloratadine [extracellular space] <-> 3-Hydroxydesloratadine [periplasm] | several | - | - | -
3-Hydroxy N-Desethylamiodarone Glucuronide (3-Hydroxy_MDEA_Glc) (M15) diffusion extracellular to periplasm | 3-Hydroxy N-Desethylamiodarone Glucuronide (3-Hydroxy_MDEA_Glc) (M15) [extracellular space] <-> 3-Hydroxy N-Desethylamiodarone Glucuronide (3-Hydroxy_MDEA_Glc) (M15) [periplasm] | several | - | - | -
Glucuronate transport in via proton symport 3-Hydroxy N-Desethylamiodarone Glucuronide (3-Hydroxy_MDEA_Glc) (M15), periplasmatic | 3-Hydroxy N-Desethylamiodarone Glucuronide (3-Hydroxy_MDEA_Glc) (M15) [periplasm] + H+ [periplasm] -> 3-Hydroxy N-Desethylamiodarone Glucuronide (3-Hydroxy_MDEA_Glc) (M15) [cytosol] + H+ [cytosol] | several | - | - | -
beta-glucuronidase reaction product export 3-Hydroxy N-Desethylamiodarone (3-Hydroxy_MDEA) (M8), periplasmatic | 3-Hydroxy N-Desethylamiodarone (3-Hydroxy_MDEA) (M8) [cytosol] -> 3-Hydroxy N-Desethylamiodarone (3-Hydroxy_MDEA) (M8) [periplasm] | several | - | - | -
3-Hydroxy N-Desethylamiodarone (3-Hydroxy_MDEA) (M8) diffusion extracellular to periplasm | 3-Hydroxy N-Desethylamiodarone (3-Hydroxy_MDEA) (M8) [extracellular space] <-> 3-Hydroxy N-Desethylamiodarone (3-Hydroxy_MDEA) (M8) [periplasm] | several | - | - | -
3-Hydroxymorphinan O-Glucuronide diffusion extracellular to periplasm | 3-Hydroxymorphinan O-Glucuronide [extracellular space] <-> 3-Hydroxymorphinan O-Glucuronide [periplasm] | several | - | - | -
Glucuronate transport in via proton symport 3-Hydroxymorphinan O-Glucuronide, periplasmatic | 3-Hydroxymorphinan O-Glucuronide [periplasm] + H+ [periplasm] -> 3-Hydroxymorphinan O-Glucuronide [cytosol] + H+ [cytosol] | several | - | - | -
beta-glucuronidase reaction product export 3-Hydroxymorphinan, periplasmatic | 3-Hydroxymorphinan [cytosol] -> 3-Hydroxymorphinan [periplasm] | several | - | - | -
3-Hydroxymorphinan diffusion extracellular to periplasm | 3-Hydroxymorphinan [extracellular space] <-> 3-Hydroxymorphinan [periplasm] | several | - | - | -
4-Aminobutanoate diffusion extracellular to periplasm | 4-Aminobutanoate [extracellular space] <-> 4-Aminobutanoate [periplasm] | several | - | - | -
4-aminobutyrate reversible transport in via proton symport, irreversible, periplasmatic | 4-Aminobutanoate [periplasm] + H+ [periplasm] -> 4-Aminobutanoate [cytosol] + H+ [cytosol] | several | - | - | -
4-aminobutyrate/glutamate antiport, periplasmatic | 4-Aminobutanoate [cytosol] + L-glutamate [periplasm] <-> 4-Aminobutanoate [periplasm] + L-glutamate [cytosol] | several | - | - | -
4-Aminobenzoate diffusion extracellular to periplasm | 4-Aminobenzoate [extracellular space] <-> 4-Aminobenzoate [periplasm] | several | - | - | -
4-aminobenzoic acid transport via proton symport, periplasmatic | 4-Aminobenzoate [periplasm] + H+ [periplasm] -> 4-Aminobenzoate [cytosol] + H+ [cytosol] | several | - | - | -
4-Dehydroxytempol 1-O-Glucuronide diffusion extracellular to periplasm | 4-Dehydroxytempol 1-O-Glucuronide [extracellular space] <-> 4-Dehydroxytempol 1-O-Glucuronide [periplasm] | several | - | - | -
Glucuronate transport in via proton symport 4-Dehydroxytempol 1-O-Glucuronide, periplasmatic | 4-Dehydroxytempol 1-O-Glucuronide [periplasm] + H+ [periplasm] -> 4-Dehydroxytempol 1-O-Glucuronide [cytosol] + H+ [cytosol] | several | - | - | -
beta-glucuronidase reaction product export 4-Dehydroxytempol, periplasmatic | 4-Dehydroxytempol [cytosol] -> 4-Dehydroxytempol [periplasm] | several | - | - | -
4-Dehydroxytempol diffusion extracellular to periplasm | 4-Dehydroxytempol [extracellular space] <-> 4-Dehydroxytempol [periplasm] | several | - | - | -
4-OH-midazolam-glucuronide diffusion extracellular to periplasm | 4-OH-midazolam-glucuronide [extracellular space] <-> 4-OH-midazolam-glucuronide [periplasm] | several | - | - | -
Glucuronate transport in via proton symport 4-OH-midazolam-glucuronide, periplasmatic | 4-OH-midazolam-glucuronide [periplasm] + H+ [periplasm] -> 4-OH-midazolam-glucuronide [cytosol] + H+ [cytosol] | several | - | - | -
beta-glucuronidase reaction product export 4-OH-midazolam, periplasmatic | 4-OH-midazolam [cytosol] -> 4-OH-midazolam [periplasm] | several | - | - | -
4-OH-midazolam diffusion extracellular to periplasm | 4-OH-midazolam [extracellular space] <-> 4-OH-midazolam [periplasm] | several | - | - | -
4-Hydroxydiclofenac Glucuronide diffusion extracellular to periplasm | 4-Hydroxydiclofenac Glucuronide [extracellular space] <-> 4-Hydroxydiclofenac Glucuronide [periplasm] | several | - | - | -
Glucuronate transport in via proton symport 4-Hydroxydiclofenac Glucuronide, periplasmatic | 4-Hydroxydiclofenac Glucuronide [periplasm] + H+ [periplasm] -> 4-Hydroxydiclofenac Glucuronide [cytosol] + H+ [cytosol] | several | - | - | -
beta-glucuronidase reaction product export 4-Hydroxydiclofenac, periplasmatic | 4-Hydroxydiclofenac [cytosol] -> 4-Hydroxydiclofenac [periplasm] | several | - | - | -
4-Hydroxydiclofenac diffusion extracellular to periplasm | 4-Hydroxydiclofenac [extracellular space] <-> 4-Hydroxydiclofenac [periplasm] | several | - | - | -
4-Hydroxybenzyl Ketoprofen Glucuronide diffusion extracellular to periplasm | 4-Hydroxybenzyl Ketoprofen Glucuronide [extracellular space] <-> 4-Hydroxybenzyl Ketoprofen Glucuronide [periplasm] | several | - | - | -
Glucuronate transport in via proton symport 4-Hydroxybenzyl Ketoprofen Glucuronide, periplasmatic | 4-Hydroxybenzyl Ketoprofen Glucuronide [periplasm] + H+ [periplasm] -> 4-Hydroxybenzyl Ketoprofen Glucuronide [cytosol] + H+ [cytosol] | several | - | - | -
beta-glucuronidase reaction product export 4-Hydroxybenzyl Ketoprofen, periplasmatic | 4-Hydroxybenzyl Ketoprofen [cytosol] -> 4-Hydroxybenzyl Ketoprofen [periplasm] | several | - | - | -
4-Hydroxybenzyl Ketoprofen diffusion extracellular to periplasm | 4-Hydroxybenzyl Ketoprofen [extracellular space] <-> 4-Hydroxybenzyl Ketoprofen [periplasm] | several | - | - | -
4-Hydroxy Levamisole Glucuronide diffusion extracellular to periplasm | 4-Hydroxy Levamisole Glucuronide [extracellular space] <-> 4-Hydroxy Levamisole Glucuronide [periplasm] | several | - | - | -
Glucuronate transport in via proton symport 4-Hydroxy Levamisole Glucuronide, periplasmatic | 4-Hydroxy Levamisole Glucuronide [periplasm] + H+ [periplasm] -> 4-Hydroxy Levamisole Glucuronide [cytosol] + H+ [cytosol] | several | - | - | -
beta-glucuronidase reaction product export 4-Hydroxy Levamisole (M1), periplasmatic | 4-Hydroxy Levamisole (M1) [cytosol] -> 4-Hydroxy Levamisole (M1) [periplasm] | several | - | - | -
4-Hydroxy Levamisole (M1) diffusion extracellular to periplasm | 4-Hydroxy Levamisole (M1) [extracellular space] <-> 4-Hydroxy Levamisole (M1) [periplasm] | several | - | - | -
4-Hydroxymethamphetamine Glucuronide diffusion extracellular to periplasm | 4-Hydroxymethamphetamine Glucuronide [extracellular space] <-> 4-Hydroxymethamphetamine Glucuronide [periplasm] | several | - | - | -
Glucuronate transport in via proton symport 4-Hydroxymethamphetamine Glucuronide, periplasmatic | 4-Hydroxymethamphetamine Glucuronide [periplasm] + H+ [periplasm] -> 4-Hydroxymethamphetamine Glucuronide [cytosol] + H+ [cytosol] | several | - | - | -
beta-glucuronidase reaction product export 4-Hydroxymethamphetamine, periplasmatic | 4-Hydroxymethamphetamine [cytosol] -> 4-Hydroxymethamphetamine [periplasm] | several | - | - | -
4-Hydroxymethamphetamine diffusion extracellular to periplasm | 4-Hydroxymethamphetamine [extracellular space] <-> 4-Hydroxymethamphetamine [periplasm] | several | - | - | -
4-Hydroxypropranolol Glucuronide diffusion extracellular to periplasm | 4-Hydroxypropranolol Glucuronide [extracellular space] <-> 4-Hydroxypropranolol Glucuronide [periplasm] | several | - | - | -
Glucuronate transport in via proton symport 4-Hydroxypropranolol Glucuronide, periplasmatic | 4-Hydroxypropranolol Glucuronide [periplasm] + H+ [periplasm] -> 4-Hydroxypropranolol Glucuronide [cytosol] + H+ [cytosol] | several | - | - | -
beta-glucuronidase reaction product export 4-Hydroxypropanolol, periplasmatic | 4-Hydroxypropanolol [cytosol] -> 4-Hydroxypropanolol [periplasm] | several | - | - | -
4-Hydroxypropanolol diffusion extracellular to periplasm | 4-Hydroxypropanolol [extracellular space] <-> 4-Hydroxypropanolol [periplasm] | several | - | - | -
4-Hydroxy Triazolam Glucuronide diffusion extracellular to periplasm | 4-Hydroxy Triazolam Glucuronide [extracellular space] <-> 4-Hydroxy Triazolam Glucuronide [periplasm] | several | - | - | -
Glucuronate transport in via proton symport 4-Hydroxy Triazolam Glucuronide, periplasmatic | 4-Hydroxy Triazolam Glucuronide [periplasm] + H+ [periplasm] -> 4-Hydroxy Triazolam Glucuronide [cytosol] + H+ [cytosol] | several | - | - | -
beta-glucuronidase reaction product export 4-Hydroxytriazolam, periplasmatic | 4-Hydroxytriazolam [cytosol] -> 4-Hydroxytriazolam [periplasm] | several | - | - | -
4-Hydroxytriazolam diffusion extracellular to periplasm | 4-Hydroxytriazolam [extracellular space] <-> 4-Hydroxytriazolam [periplasm] | several | - | - | -
4-Hydroxyvoriconazole Glucuronide diffusion extracellular to periplasm | 4-Hydroxyvoriconazole Glucuronide [extracellular space] <-> 4-Hydroxyvoriconazole Glucuronide [periplasm] | several | - | - | -
Glucuronate transport in via proton symport 4-Hydroxyvoriconazole Glucuronide, periplasmatic | 4-Hydroxyvoriconazole Glucuronide [periplasm] + H+ [periplasm] -> 4-Hydroxyvoriconazole Glucuronide [cytosol] + H+ [cytosol] | several | - | - | -
beta-glucuronidase reaction product export 4-Hydroxyvoriconazole, periplasmatic | 4-Hydroxyvoriconazole [cytosol] -> 4-Hydroxyvoriconazole [periplasm] | several | - | - | -
4-Hydroxyvoriconazole diffusion extracellular to periplasm | 4-Hydroxyvoriconazole [extracellular space] <-> 4-Hydroxyvoriconazole [periplasm] | several | - | - | -
5-aminosalicylic acid (Mesalamine) diffusion extracellular to periplasm | 5-Aminosalicylic Acid (Mesalamine) [extracellular space] <-> 5-Aminosalicylic Acid (Mesalamine) [periplasm] | several | - | - | -
5-aminosalicylic acid permease, periplasmatic | 5-Aminosalicylic Acid (Mesalamine) [periplasm] <-> 5-Aminosalicylic Acid (Mesalamine) [cytosol] | several | - | - | -
5-Fluorouracil diffusion extracellular to periplasm | 5-Fluorouracil [extracellular space] <-> 5-Fluorouracil [periplasm] | several | - | - | -
5-Fluorouracil transport via Faciliated Diffusion, periplasmatic | 5-Fluorouracil [periplasm] <-> 5-Fluorouracil [cytosol] | several | - | - | -
5-Methyltetrahydrofolate diffusion extracellular to periplasm | 5-Methyltetrahydrofolate [extracellular space] <-> 5-Methyltetrahydrofolate [periplasm] | several | - | - | -
5-hydroxy-fluvastatin-glucuronide diffusion extracellular to periplasm | 5-hydroxy-fluvastatin-glucuronide [extracellular space] <-> 5-hydroxy-fluvastatin-glucuronide [periplasm] | several | - | - | -
Glucuronate transport in via proton symport 5-hydroxy-fluvastatin-glucuronide, periplasmatic | 5-hydroxy-fluvastatin-glucuronide [periplasm] + H+ [periplasm] -> 5-hydroxy-fluvastatin-glucuronide [cytosol] + H+ [cytosol] | several | - | - | -
beta-glucuronidase reaction product export 5-hydroxy-fluvastatin, periplasmatic | 5-hydroxy-fluvastatin [cytosol] -> 5-hydroxy-fluvastatin [periplasm] | several | - | - | -
5-hydroxy-fluvastatin diffusion extracellular to periplasm | 5-hydroxy-fluvastatin [extracellular space] <-> 5-hydroxy-fluvastatin [periplasm] | several | - | - | -
5-Hydroxy-Sulfapyridine-O-Glucuronide diffusion extracellular to periplasm | 5-Hydroxy-Sulfapyridine-O-Glucuronide [extracellular space] <-> 5-Hydroxy-Sulfapyridine-O-Glucuronide [periplasm] | several | - | - | -
Glucuronate transport in via proton symport 5-Hydroxy-Sulfapyridine-O-Glucuronide, periplasmatic | 5-Hydroxy-Sulfapyridine-O-Glucuronide [periplasm] + H+ [periplasm] -> 5-Hydroxy-Sulfapyridine-O-Glucuronide [cytosol] + H+ [cytosol] | several | - | - | -
beta-glucuronidase reaction product export 5-Hydroxy-Sulfapyridine, periplasmatic | 5-Hydroxy-Sulfapyridine [cytosol] -> 5-Hydroxy-Sulfapyridine [periplasm] | several | - | - | -
5-Hydroxy-Sulfapyridine diffusion extracellular to periplasm | 5-Hydroxy-Sulfapyridine [extracellular space] <-> 5-Hydroxy-Sulfapyridine [periplasm] | several | - | - | -
6-beta-OH-gliclazide-glucuronide diffusion extracellular to periplasm | 6-beta-OH-gliclazide-glucuronide [extracellular space] <-> 6-beta-OH-gliclazide-glucuronide [periplasm] | several | - | - | -
Glucuronate transport in via proton symport 6-beta-OH-gliclazide-glucuronide, periplasmatic | 6-beta-OH-gliclazide-glucuronide [periplasm] + H+ [periplasm] -> 6-beta-OH-gliclazide-glucuronide [cytosol] + H+ [cytosol] | several | - | - | -
beta-glucuronidase reaction product export 6-beta-OH-gliclazide, periplasmatic | 6-beta-OH-gliclazide [cytosol] -> 6-beta-OH-gliclazide [periplasm] | several | - | - | -
6-beta-OH-gliclazide diffusion extracellular to periplasm | 6-beta-OH-gliclazide [extracellular space] <-> 6-beta-OH-gliclazide [periplasm] | several | - | - | -
6-hydroxy-fluvastatin-glucuronide diffusion extracellular to periplasm | 6-hydroxy-fluvastatin-glucuronide [extracellular space] <-> 6-hydroxy-fluvastatin-glucuronide [periplasm] | several | - | - | -
Glucuronate transport in via proton symport 6-hydroxy-fluvastatin-glucuronide, periplasmatic | 6-hydroxy-fluvastatin-glucuronide [periplasm] + H+ [periplasm] -> 6-hydroxy-fluvastatin-glucuronide [cytosol] + H+ [cytosol] | several | - | - | -
beta-glucuronidase reaction product export 6-hydroxy-fluvastatin, periplasmatic | 6-hydroxy-fluvastatin [cytosol] -> 6-hydroxy-fluvastatin [periplasm] | several | - | - | -
6-hydroxy-fluvastatin diffusion extracellular to periplasm | 6-hydroxy-fluvastatin [extracellular space] <-> 6-hydroxy-fluvastatin [periplasm] | several | - | - | -
7-beta-OH-gliclazide-glucuronide diffusion extracellular to periplasm | 7-beta-OH-gliclazide-glucuronide [extracellular space] <-> 7-beta-OH-gliclazide-glucuronide [periplasm] | several | - | - | -
Glucuronate transport in via proton symport (in),7-beta-OH-gliclazide-glucuronide, periplasmatic | 7-beta-OH-gliclazide-glucuronide [periplasm] + H+ [periplasm] -> 7-beta-OH-gliclazide-glucuronide [cytosol] + H+ [cytosol] | several | - | - | -
beta-glucuronidase reaction product export,7-beta-OH-gliclazide, periplasmatic | 7-beta-OH-gliclazide [cytosol] -> 7-beta-OH-gliclazide [periplasm] | several | - | - | -
7-beta-OH-gliclazide diffusion extracellular to periplasm | 7-beta-OH-gliclazide [extracellular space] <-> 7-beta-OH-gliclazide [periplasm] | several | - | - | -
7-Dehydrochenodeoxycholate diffusion extracellular to periplasm | 7-Dehydrochenodeoxycholate [extracellular space] <-> 7-Dehydrochenodeoxycholate [periplasm] | several | - | - | -
3alpha,12alpha-Dihydroxy-7-oxo-5beta-cholanate diffusion extracellular to periplasm | 3alpha,12alpha-Dihydroxy-7-oxo-5beta-cholanate [extracellular space] <-> 3alpha,12alpha-Dihydroxy-7-oxo-5beta-cholanate [periplasm] | several | - | - | -
Bile acid transport, 7-Dehydrocholate, periplasmatic | 3alpha,12alpha-Dihydroxy-7-oxo-5beta-cholanate [periplasm] + H+ [periplasm] <-> 3alpha,12alpha-Dihydroxy-7-oxo-5beta-cholanate [cytosol] + H+ [cytosol] | several | - | - | -
7-hydroxy-Efavirenz Glucuronide diffusion extracellular to periplasm | 7-hydroxy-Efavirenz Glucuronide [extracellular space] <-> 7-hydroxy-Efavirenz Glucuronide [periplasm] | several | - | - | -
Glucuronate transport in via proton symport 7-hydroxy-Efavirenz Glucuronide, periplasmatic | 7-hydroxy-Efavirenz Glucuronide [periplasm] + H+ [periplasm] -> 7-hydroxy-Efavirenz Glucuronide [cytosol] + H+ [cytosol] | several | - | - | -
beta-glucuronidase reaction product export 7-hydroxy-Efavirenz, periplasmatic | 7-hydroxy-Efavirenz [cytosol] -> 7-hydroxy-Efavirenz [periplasm] | several | - | - | -
7-hydroxy-Efavirenz diffusion extracellular to periplasm | 7-hydroxy-Efavirenz [extracellular space] <-> 7-hydroxy-Efavirenz [periplasm] | several | - | - | -
8,14-Dihydroxyefavirenz Glucuronide diffusion extracellular to periplasm | 8,14-Dihydroxyefavirenz Glucuronide [extracellular space] <-> 8,14-Dihydroxyefavirenz Glucuronide [periplasm] | several | - | - | -
Glucuronate transport in via proton symport 8 14-Dihydroxyefavirenz Glucuronide, periplasmatic | 8,14-Dihydroxyefavirenz Glucuronide [periplasm] + H+ [periplasm] -> 8,14-Dihydroxyefavirenz Glucuronide [cytosol] + H+ [cytosol] | several | - | - | -
beta-glucuronidase reaction product export 8 14-Dihydroxyefavirenz, periplasmatic | 8,14-Dihydroxyefavirenz [cytosol] -> 8,14-Dihydroxyefavirenz [periplasm] | several | - | - | -
8,14-Dihydroxyefavirenz diffusion extracellular to periplasm | 8,14-Dihydroxyefavirenz [extracellular space] <-> 8,14-Dihydroxyefavirenz [periplasm] | several | - | - | -
8-hydroxy-Efavirenz Glucuronide diffusion extracellular to periplasm | 8-hydroxy-Efavirenz Glucuronide [extracellular space] <-> 8-hydroxy-Efavirenz Glucuronide [periplasm] | several | - | - | -
Glucuronate transport in via proton symport 8-hydroxy-Efavirenz Glucuronide, periplasmatic | 8-hydroxy-Efavirenz Glucuronide [periplasm] + H+ [periplasm] -> 8-hydroxy-Efavirenz Glucuronide [cytosol] + H+ [cytosol] | several | - | - | -
beta-glucuronidase reaction product export 8-hydroxy-Efavirenz, periplasmatic | 8-hydroxy-Efavirenz [cytosol] -> 8-hydroxy-Efavirenz [periplasm] | several | - | - | -
8-hydroxy-Efavirenz diffusion extracellular to periplasm | 8-hydroxy-Efavirenz [extracellular space] <-> 8-hydroxy-Efavirenz [periplasm] | several | - | - | -
N-Acetyl-5-Aminosalicylic Acid permease, periplasmatic | N-Acetyl-5-Aminosalicylic Acid [cytosol] <-> N-Acetyl-5-Aminosalicylic Acid [periplasm] | several | - | - | -
N-Acetyl-5-Aminosalicylic Acid diffusion extracellular to periplasm | N-Acetyl-5-Aminosalicylic Acid [extracellular space] <-> N-Acetyl-5-Aminosalicylic Acid [periplasm] | several | - | - | -
acetoacetate diffusion extracellular to periplasm | Acetoacetate [extracellular space] <-> Acetoacetate [periplasm] | several | - | - | -
Acetoacetate Transport via Proton Symport, periplasmatic | Acetoacetate [periplasm] + H+ [periplasm] <-> Acetoacetate [cytosol] + H+ [cytosol] | several | - | - | -
acetaldehyde diffusion extracellular to periplasm | Acetaldehyde [extracellular space] <-> Acetaldehyde [periplasm] | several | - | - | -
Acetaldehyde Reversible Transport, periplasmatic | Acetaldehyde [periplasm] <-> Acetaldehyde [cytosol] | several | - | - | -
N-acetyl-D-glucosamine diffusion extracellular to periplasm | N-acetyl-D-glucosamine [extracellular space] <-> N-acetyl-D-glucosamine [periplasm] | several | - | - | -
N-Acetyl-D-glucosamine transport via PEP:Pyr PTS, periplasmatic | N-acetyl-D-glucosamine [periplasm] + Phosphoenolpyruvate [cytosol] -> N-acetyl-D-glucosamine 6-phosphate(2-) [cytosol] + Pyruvate [cytosol] | several | - | - | -
N-Acetylisoniazid permease, periplasmatic | N-Acetylisoniazid [cytosol] <-> N-Acetylisoniazid [periplasm] | several | - | - | -
N-Acetylisoniazid diffusion extracellular to periplasm | N-Acetylisoniazid [extracellular space] <-> N-Acetylisoniazid [periplasm] | several | - | - | -
Acetaminophen glucuronide diffusion extracellular to periplasm | Acetaminophen glucuronide [extracellular space] <-> Acetaminophen glucuronide [periplasm] | several | - | - | -
Glucuronate transport in via proton symport Acetaminophen glucuronide, periplasmatic | Acetaminophen glucuronide [periplasm] + H+ [periplasm] -> Acetaminophen glucuronide [cytosol] + H+ [cytosol] | several | - | - | -
Acetaminophen Glucuronide diffusion extracellular to periplasm | Acetaminophen Glucuronide [extracellular space] <-> Acetaminophen Glucuronide [periplasm] | several | - | - | -
Glucuronate transport in via proton symport Acetaminophen Glucuronide, periplasmatic | Acetaminophen Glucuronide [periplasm] + H+ [periplasm] -> Acetaminophen Glucuronide [cytosol] + H+ [cytosol] | several | - | - | -
beta-glucuronidase reaction product export Acetaminophen, periplasmatic | acetaminophen/ paracetamol [cytosol] -> acetaminophen/ paracetamol [periplasm] | several | - | - | -
acetaminophen/ paracetamol diffusion extracellular to periplasm | acetaminophen/ paracetamol [extracellular space] <-> acetaminophen/ paracetamol [periplasm] | several | - | - | -
Acetyl 4-Aminobenzoylglycine Glucuronide diffusion extracellular to periplasm | Acetyl 4-Aminobenzoylglycine Glucuronide [extracellular space] <-> Acetyl 4-Aminobenzoylglycine Glucuronide [periplasm] | several | - | - | -
Glucuronate transport in via proton symport Acetyl 4-Aminobenzoylglycine Glucuronide, periplasmatic | Acetyl 4-Aminobenzoylglycine Glucuronide [periplasm] + H+ [periplasm] -> Acetyl 4-Aminobenzoylglycine Glucuronide [cytosol] + H+ [cytosol] | several | - | - | -
beta-glucuronidase reaction product export Acetyl 4-Aminobenzoylglycine, periplasmatic | Acetyl 4-Aminobenzoylglycine [cytosol] -> Acetyl 4-Aminobenzoylglycine [periplasm] | several | - | - | -
Acetyl 4-Aminobenzoylglycine diffusion extracellular to periplasm | Acetyl 4-Aminobenzoylglycine [extracellular space] <-> Acetyl 4-Aminobenzoylglycine [periplasm] | several | - | - | -
acetate diffusion extracellular to periplasm | Acetate [extracellular space] <-> Acetate [periplasm] | several | - | - | -
acetate transporter, periplasmatic | Acetate [periplasm] <-> Acetate [cytosol] | several | - | - | -
Adenosine diffusion extracellular to periplasm | Adenosine [extracellular space] <-> Adenosine [periplasm] | several | - | - | -
Adenosine Transport Cnt3, periplasmatic | Adenosine [periplasm] + H+ [periplasm] <-> Adenosine [cytosol] + H+ [cytosol] | several | - | - | -
Adenosylcobalamin diffusion extracellular to periplasm | Adenosylcobalamin [extracellular space] <-> Adenosylcobalamin [periplasm] | several | - | - | -
Adenosylcobalamin transport via ABC system, periplasmatic | Adenosylcobalamin [periplasm] + ATP [cytosol] + H2O [cytosol] -> Adenosylcobalamin [cytosol] + ADP [cytosol] + H+ [cytosol] + phosphate [cytosol] | several | - | - | -
Release of B12 by SIMPle Diffusion, periplasmatic | Adenosylcobalamin [cytosol] -> Adenosylcobalamin [periplasm] | several | - | - | -
2-Oxoglutarate diffusion extracellular to periplasm | 2-Oxoglutarate [extracellular space] <-> 2-Oxoglutarate [periplasm] | several | - | - | -